Cardiolipin Biosynthesis CL(i-14:0/i-15:0/i-24:0/a-17:0) (SMP0062940, PW063899)

Organism: Homo sapiens
Category: Disease

Reactions and transport
1. NADH + Dihydroxyacetone phosphate + Hydrogen Ion => NAD + Glycerol 3-phosphate; catalysed by Glycerol-3-phosphate dehydrogenase [NAD(+)], cytoplasmic (GPD1)
2. Isotetradecanoyl-CoA + Glycerol 3-phosphate => Coenzyme A + LPA(i-14:0/0:0); catalysed by Glycerol-3-phosphate acyltransferase 1, mitochondrial (GPAM)
3. LPA(i-14:0/0:0) + Isopentadecanoyl-CoA => Coenzyme A + PA(i-14:0/i-15:0); catalysed by 1-acyl-sn-glycerol-3-phosphate acyltransferase epsilon (AGPAT5)
4. Cytidine triphosphate + PA(i-14:0/i-15:0) => CDP-DG(i-14:0/i-15:0) + Pyrophosphate; catalysed by Phosphatidate cytidylyltransferase 2 (CDS2); EC 2.7.7.41
5. CDP-DG(i-14:0/i-15:0) + Glycerol 3-phosphate => PGP(i-14:0/i-15:0) + Cytidine monophosphate; catalysed by CDP-diacylglycerol--glycerol-3-phosphate 3-phosphatidyltransferase, mitochondrial (PGS1); EC 2.7.8.5
6. PGP(i-14:0/i-15:0) + Water => PG(i-14:0/i-15:0) + Phosphate; catalysed by Phosphatidylglycerophosphatase and protein-tyrosine phosphatase 1 (PTPMT1)
7. CDP-DG(i-24:0/a-17:0) + PG(i-14:0/i-15:0) => Cytidine monophosphate + CL(i-14:0/i-15:0/i-24:0/a-17:0); catalysed by Cardiolipin synthase (CRLS1)

Linked pathways
Glycolysis via Dihydroxyacetone phosphate

Proteins
Phosphatidate cytidylyltransferase 2 (CDS2, O95674); Cardiolipin synthase (CRLS1, Q9UJA2); CDP-diacylglycerol--glycerol-3-phosphate 3-phosphatidyltransferase, mitochondrial (PGS1, Q32NB8); Glycerol-3-phosphate acyltransferase 1, mitochondrial (GPAM, Q9HCL2); Glycerol-3-phosphate dehydrogenase [NAD(+)], cytoplasmic (GPD1, P21695); Phosphatidylglycerophosphatase and protein-tyrosine phosphatase 1 (PTPMT1, Q8WUK0); 1-acyl-sn-glycerol-3-phosphate acyltransferase epsilon (AGPAT5, Q9NUQ2)

Metabolites
CDP-DG(i-14:0/i-15:0); CDP-DG(i-24:0/a-17:0); CL(i-14:0/i-15:0/i-24:0/a-17:0); Coenzyme A; Cytidine monophosphate; Cytidine triphosphate; Dihydroxyacetone phosphate; Glycerol 3-phosphate; Hydrogen Ion; Isopentadecanoyl-CoA; Isotetradecanoyl-CoA; LPA(i-14:0/0:0); NAD; NADH; PA(i-14:0/i-15:0); PG(i-14:0/i-15:0); PGP(i-14:0/i-15:0); Phosphate; Pyrophosphate; Water

Description
Cardiolipin (CL) is an important component of the inner mitochondrial membrane where it constitutes about 20% of the total lipid composition. It is essential for the optimal function of numerous enzymes that are involved in mitochondrial energy metabolism. (Wikipedia) Cardiolipin biosynthesis occurs mainly in the mitochondria, but there also exists an alternative synthesis route for CDP-diacylglycerol that takes place in the endoplasmic reticulum. This second route may supplement this pathway. All membrane-localized enzymes are coloured dark green in the image. First, dihydroxyacetone phosphate (or glycerone phosphate) from glycolysis is used by the cytosolic enzyme glycerol-3-phosphate dehydrogenase [NAD(+)] to synthesize sn-glycerol 3-phosphate. Second, the mitochondrial outer membrane enzyme glycerol-3-phosphate acyltransferase esterifies an acyl-group to the sn-1 position of sn-glycerol 3-phosphate to form 1-acyl-sn-glycerol 3-phosphate (lysophosphatidic acid or LPA). Third, the enzyme 1-acyl-sn-glycerol-3-phosphate acyltransferase converts LPA into phosphatidic acid (PA or 1,2-diacyl-sn-glycerol 3-phosphate) by esterifying an acyl-group to the sn-2 position of the glycerol backbone. PA is then transferred to the inner mitochondrial membrane to continue cardiolipin synthesis. Fourth, magnesium-dependent phosphatidate cytidylyltransferase catalyzes the conversion of PA into CDP-diacylglycerol. Fifth, CDP-diacylglycerol--glycerol-3-phosphate 3-phosphatidyltransferase synthesizes phosphatidylglycerophosphate (PGP). Sixth, phosphatidylglycerophosphatase and protein-tyrosine phosphatase dephosphorylates PGP to form phosphatidylglycerol (PG). Last, cardiolipin synthase catalyzes the synthesis of cardiolipin by transferring a phosphatidyl group from a second CDP-diacylglycerol to PG. It requires a divalent metal cation cofactor. Newly synthesized cardiolipins undergo remodeling, a process carried out by the enzyme tafazzin. A mutated tafazzin gene disrupts this post-synthetic remodeling and causes Barth syndrome (BTHS), an X-linked human disease (PMID: 16973164). BTHS patients seem to lack acyl specificity and consequently, many potential cardiolipin species can exist (PMID: 16226238).

References
PMID 16678169, PMID 21173190, PMID 22409430, PMID 18238778, PMID 16460752, PMID 24549054, PMID 7772607, PMID 14702039, PMID 17974005